Arginine and proline metabolism in an organism or community that the file does not name
Subsystem of bin23.mdl (vicru93/Community-scale-metabolic-modelling-in-AD), a genome-scale metabolic model of an organism or community that the file does not name. It holds 13 reactions and 23 genes.
The model file names no subsystems; reactions are grouped by the subsystem or pathway that their identifiers have in BiGG, VMH, KEGG or MetaCyc, so a group may be only a fragment of its pathway.

1. L-Arginine iminohydrolase (rxn00395_c0), EC 3.5.3.6
   H2O + L-Arginine -> NH3 + Citrulline  (cytosol)
   Genes: PetrimonasSp_IBARAKI.CDS.1405_mRNA and PetrimonasSp_IBARAKI.CDS.1405

2. L-Proline:NADP+ 5-oxidoreductase (rxn00931_c0), EC 1.5.1.2
   NADP + L-Proline <-> NADPH + 2 H+ + 1-Pyrroline-5-carboxylate  (cytosol)
   Genes: PetrimonasSp_IBARAKI.CDS.1441_mRNA and PetrimonasSp_IBARAKI.CDS.1441

3. L-Proline:NAD+ 5-oxidoreductase (rxn00929_c0), EC 1.5.1.2
   NAD + L-Proline <-> NADH + 2 H+ + 1-Pyrroline-5-carboxylate  (cytosol)
   Genes: PetrimonasSp_IBARAKI.CDS.1441_mRNA and PetrimonasSp_IBARAKI.CDS.1441

4. L-Ornithine:2-oxo-acid aminotransferase (rxn00467_c0), EC 2.6.1.13
   2-Oxoglutarate + Ornithine <-> L-Glutamate + L-Glutamate5-semialdehyde  (cytosol)
   Genes: PetrimonasSp_IBARAKI.CDS.747_mRNA and PetrimonasSp_IBARAKI.CDS.747 and PetrimonasSp_IBARAKI.CDS.251 and PetrimonasSp_IBARAKI.CDS.251_mRNA

5. ATP:L-glutamate 5-phosphotransferase (rxn00179_c0), EC 2.7.2.11
   ATP + L-Glutamate -> ADP + L-Glutamyl 5-phosphate  (cytosol)
   Genes: PetrimonasSp_IBARAKI.CDS.1440

6. L-glutamate-5-semialdehyde:NADP+ 5-oxidoreductase (phosphorylating) (rxn02373_c0), EC 1.2.1.41
   NADPH + H+ + L-Glutamyl 5-phosphate -> NADP + Phosphate + L-Glutamate5-semialdehyde  (cytosol)
   Genes: PetrimonasSp_IBARAKI.CDS.1540_mRNA and PetrimonasSp_IBARAKI.CDS.1439 and PetrimonasSp_IBARAKI.CDS.1540 and PetrimonasSp_IBARAKI.CDS.1439_mRNA

7. L-Glutamate 5-semialdehyde:NAD+ oxidoreductase (rxn00183_c0), EC 1.2.1.88, 1.5.1.12
   H2O + NAD + L-Glutamate5-semialdehyde -> NADH + L-Glutamate + 2 H+  (cytosol)
   Genes: (PetrimonasSp_IBARAKI.CDS.2153 and PetrimonasSp_IBARAKI.CDS.2153_mRNA) or PetrimonasSp_IBARAKI.CDS.2153

8. Acetyl-CoA:L-glutamate N-acetyltransferase (rxn00192_c0), EC 2.3.1.1
   Acetyl-CoA + L-Glutamate -> CoA + H+ + N-Acetyl-L-glutamate  (cytosol)
   Genes: PetrimonasSp_IBARAKI.CDS.570 and PetrimonasSp_IBARAKI.CDS.2420_mRNA and PetrimonasSp_IBARAKI.CDS.1752 and PetrimonasSp_IBARAKI.CDS.2420 and PetrimonasSp_IBARAKI.CDS.570_mRNA and PetrimonasSp_IBARAKI.CDS.1752_mRNA

9. L-glutamate 5-semialdehyde dehydratase (spontaneous) (rxn02374_c0)
   L-Glutamate5-semialdehyde -> H2O + H+ + 1-Pyrroline-5-carboxylate  (cytosol)

10. rxn05129 (rxn05129_c0)
   Phosphocreatine -> Phosphate + Creatinine  (cytosol)

11. L-ornithine carboxy-lyase (putrescine-forming) (rxn00470_c0), EC 4.1.1.17
   Ornithine + H+ -> CO2 + Putrescine  (cytosol)

12. carboxyspermidine:NADP+ oxidoreductase (rxn15947_c0), EC 1.5.1.43, 1.5.1.-
   NADPH + H+ + Putrescine + L-Aspartate4-semialdehyde <-> H2O + NADP + (2S)-2-amino-5-[(3-aminopropyl)amino]pentanoate  (cytosol)
   Genes: PetrimonasSp_IBARAKI.CDS.1706 and PetrimonasSp_IBARAKI.CDS.1706_mRNA

13. Carbamoyl-phosphate:L-ornithine carbamoyltransferase (rxn01019_c0), EC 2.1.3.3
   Ornithine + Carbamoylphosphate -> Phosphate + H+ + Citrulline  (cytosol)

Genes: PetrimonasSp_IBARAKI.CDS.1440, PetrimonasSp_IBARAKI.CDS.570, PetrimonasSp_IBARAKI.CDS.2420_mRNA, PetrimonasSp_IBARAKI.CDS.1752, PetrimonasSp_IBARAKI.CDS.2420, PetrimonasSp_IBARAKI.CDS.570_mRNA, PetrimonasSp_IBARAKI.CDS.1752_mRNA, PetrimonasSp_IBARAKI.CDS.1405_mRNA, PetrimonasSp_IBARAKI.CDS.1405, PetrimonasSp_IBARAKI.CDS.1441_mRNA, PetrimonasSp_IBARAKI.CDS.1441, PetrimonasSp_IBARAKI.CDS.1540_mRNA, PetrimonasSp_IBARAKI.CDS.1439, PetrimonasSp_IBARAKI.CDS.1540, PetrimonasSp_IBARAKI.CDS.1439_mRNA, PetrimonasSp_IBARAKI.CDS.747_mRNA, PetrimonasSp_IBARAKI.CDS.747, PetrimonasSp_IBARAKI.CDS.251, PetrimonasSp_IBARAKI.CDS.251_mRNA, PetrimonasSp_IBARAKI.CDS.2153, PetrimonasSp_IBARAKI.CDS.2153_mRNA, PetrimonasSp_IBARAKI.CDS.1706, PetrimonasSp_IBARAKI.CDS.1706_mRNA